# Cardiolipin Biosynthesis CL(16:0/16:0/i-20:0/a-21:0) (SMP0223586)

Organism: Homo sapiens
Category: Metabolite Pathway / Metabolic

## Summary
Cardiolipin (CL) is an important component of the inner mitochondrial membrane where it constitutes about 20% of the total lipid composition. It is essential for the optimal function of numerous enzymes that are involved in mitochondrial energy metabolism (Wikipedia). Cardiolipin biosynthesis occurs mainly in the mitochondria, but there also exists an alternative synthesis route for CDP-diacylglycerol that takes place in the endoplasmic reticulum. This second route may supplement this pathway. All membrane-localized enzymes are coloured dark green in the image. First, dihydroxyacetone phosphate (or glycerone phosphate) from glycolysis is used by the cytosolic enzyme glycerol-3-phosphate dehydrogenase [NAD(+)] to synthesize sn-glycerol 3-phosphate. Second, the mitochondrial outer membrane enzyme glycerol-3-phosphate acyltransferase esterifies an acyl-group to the sn-1 position of sn-glycerol 3-phosphate to form 1-acyl-sn-glycerol 3-phosphate (lysophosphatidic acid or LPA). Third, the enzyme 1-acyl-sn-glycerol-3-phosphate acyltransferase converts LPA into phosphatidic acid (PA or 1,2-diacyl-sn-glycerol 3-phosphate) by esterifying an acyl-group to the sn-2 position of the glycerol backbone. PA is then transferred to the inner mitochondrial membrane to continue cardiolipin synthesis. Fourth, magnesium-dependent phosphatidate cytidylyltransferase catalyzes the conversion of PA into CDP-diacylglycerol. Fifth, CDP-diacylglycerol--glycerol-3-phosphate 3-phosphatidyltransferase synthesizes phosphatidylglycerophosphate (PGP). Sixth, phosphatidylglycerophosphatase and protein-tyrosine phosphatase dephosphorylates PGP to form phosphatidylglycerol (PG). Last, cardiolipin synthase catalyzes the synthesis of cardiolipin by transferring a phosphatidyl group from a second CDP-diacylglycerol to PG. It requires a divalent metal cation cofactor.

## Reactions among these elements
1. Dihydroxyacetone phosphate + NADH => Glycerol 3-phosphate + NAD; enzyme: Glycerol-3-phosphate dehydrogenase [NAD(+)], cytoplasmic (GPD1)

## Proteins
Glycerol-3-phosphate dehydrogenase [NAD(+)], cytoplasmic (GPD1, P21695); 1-Acyl-sn-glycerol-3-phosphate acyltransferase epsilon (AGPAT5, Q9NUQ2); Phosphatidate cytidylyltransferase 2 (CDS2, O95674); CDP-diacylglycerol--glycerol-3-phosphate 3-phosphatidyltransferase, mitochondrial (PGS1, Q32NB8); Phosphatidylglycerophosphatase and protein-tyrosine phosphatase 1 (PTPMT1, Q8WUK0); Cardiolipin synthase (CRLS1, Q9UJA2); Glycerol-3-phosphate acyltransferase

## Genes in the diagram
GPAM

## Metabolites
CDP-DG(14:0/14:0); CDP-DG(16:0/14:0); Coenzyme A; Cytidine monophosphate; Cytidine triphosphate; Dihydroxyacetone phosphate; Glycerol 3-phosphate; Hydrogen Ion; LysoPA(16:0/0:0); NAD; NADH; Oleoyl-CoA; PA(16:0/14:0); PG(16:0/16:0); PGP(16:0/14:0); Phosphate; Pyrophosphate; Tetradecanoyl-CoA ; Water

## References
PMID 16678169, PMID 21173190, PMID 22409430, PMID 18238778, PMID 16460752, PMID 24549054, PMID 7772607, PMID 14702039, PMID 17974005